2-oxoisovalerate decarboxylation to isobutanoyl-CoA in an organism or community that the file does not name
Subsystem of Prokaryote_Universal (emmamglass/reconstructor), a genome-scale metabolic model of an organism or community that the file does not name. It holds 8 reactions.
The model file names no subsystems; reactions are grouped by the subsystem or pathway that their identifiers have in BiGG, VMH, KEGG or MetaCyc, so a group may be only a fragment of its pathway.

reaction | equation | compartment | EC | gene rule | PMID
2-keto-isovalerate dehydrogenase (lipoamide) | H+ + 3-Methyl-2-oxobutanoate + BCAA-dehydrogenase-lipoyl ⇌ CO2 + BCAA-dehydrogenase-2MP-DH-lipoyl | cytosol | 1.2.4.4 | - | -
2-keto-isovalerate dehydrogenase (lipoamide) | H+ + 3-Methyl-2-oxobutanoate + BCAA-dehydrogenase-lipoyl ⇌ CO2 + BCAA-dehydrogenase-2MP-DH-lipoyl | cytosol | 1.2.4.4 | - | -
Dihydrolipoyl Transacylase | CoA + BCAA-dehydrogenase-2MP-DH-lipoyl ⇌ Isobutyryl-CoA + BCAA-dehydrogenase-DH-lipoyl | cytosol | 2.3.1.168 | - | -
Dihydrolipoyl Transacylase | CoA + BCAA-dehydrogenase-2MP-DH-lipoyl ⇌ Isobutyryl-CoA + BCAA-dehydrogenase-DH-lipoyl | cytosol | 2.3.1.168 | - | -
RXN-7719 | NAD + BCAA-dehydrogenase-DH-lipoyl ⇌ NADH + H+ + BCAA-dehydrogenase-lipoyl | cytosol | 1.8.1.4 | - | -
RXN-7719 | NAD + BCAA-dehydrogenase-DH-lipoyl ⇌ NADH + H+ + BCAA-dehydrogenase-lipoyl | cytosol | 1.8.1.4 | - | -
RXN-7719 | NAD + BCAA-dehydrogenase-DH-lipoyl ⇌ NADH + H+ + BCAA-dehydrogenase-lipoyl | cytosol | 1.8.1.4 | - | -
RXN-7719 | NAD + BCAA-dehydrogenase-DH-lipoyl ⇌ NADH + H+ + BCAA-dehydrogenase-lipoyl | cytosol | 1.8.1.4 | - | -